Fructose and mannose metabolism in an organism or community that the file does not name
Subsystem of Pseudomonas_E_yamanorum_MAG_01_testmultiplegenomes (TheMEMOLab/SalmonMicrobialGenomeAtlas_SMGA), a genome-scale metabolic model of an organism or community that the file does not name. It holds 4 reactions and 5 genes.
The model file names no subsystems; reactions are grouped by the subsystem or pathway that their identifiers have in BiGG, VMH, KEGG or MetaCyc, so a group may be only a fragment of its pathway.

reaction | equation | compartment | EC | gene rule | PMID
D Mannitol NAD plus 2 oxidoreductase | NAD+ + D-Mannitol <-> H+ + NADH + D-Fructose | cytosol | 1.1.1.11, 1.1.1.124, 1.1.1.138 | Pseudomonas_E_yamanorum_MAG_01__testmultiplegenomes.RAST.CDS.2550 | -
GDP D mannose 1 phosphate guanylyltransferase | GDP + D-Mannose 1-phosphate -> Phosphate + GDP-D-mannose | cytosol | 2.7.7.22 | Pseudomonas_E_yamanorum_MAG_01__testmultiplegenomes.RAST.CDS.2675 or Pseudomonas_E_yamanorum_MAG_01__testmultiplegenomes.RAST.CDS.1615 or Pseudomonas_E_yamanorum_MAG_01__testmultiplegenomes.RAST.CDS.3023 | -
GDP D mannose NAD plus 6 oxidoreductase | H2O + 2 NAD+ + GDP-D-mannose <-> 3 H+ + 2 NADH + GDP D mannuronate | cytosol | 1.1.1.132 | Pseudomonas_E_yamanorum_MAG_01__testmultiplegenomes.RAST.CDS.2309 | -
GTP alpha D mannose 1 phosphate guanylyltransferase | GTP + D-Mannose 1-phosphate -> Diphosphate + GDP-D-mannose | cytosol | 2.7.7.13 | Pseudomonas_E_yamanorum_MAG_01__testmultiplegenomes.RAST.CDS.2675 or Pseudomonas_E_yamanorum_MAG_01__testmultiplegenomes.RAST.CDS.3023 or Pseudomonas_E_yamanorum_MAG_01__testmultiplegenomes.RAST.CDS.1615 | -